pyrimidine deoxyribonucleotides de novo biosynthesis IV in Pseudomonas putida KT2440
Subsystem of RA10 (SystemsBioinformatics/pub-data), a genome-scale metabolic model of Pseudomonas putida KT2440. It holds 3 reactions and 2 genes.

reaction | equation | compartment | EC | gene rule | PMID
DTDPKIN-RXN: dTDP kinase | ATP + dTDP → ADP + dTTP | system | 2.7.4.6 | PP_0849 | -
CDPREDUCT-RXN: CDP reductase | CDP + Red-Thioredoxin → dCDP + Ox-Thioredoxin + H2O | system | 1.17.4.1 | PP_1179 | -
DCDPKIN-RXN: dCDP kinase | ATP + dCDP → ADP + dCTP | system | 2.7.4.6 | PP_0849 | -

Genes: PP_0849, PP_1179